One subsystem of AGORA2 Lactococcus garvieae UNIUD074, a genome-scale metabolic model of Lactococcus garvieae UNIUD074, version 2.01: 5 reactions and 9 genes.
Reactions are grouped by the subsystem they have in other AGORA2 strains.

- Adenylyl-[ThiS protein] + S-sulfanylcysteine-[IscS protein] + NADPH ⇌ AMP + HS-[IscS protein] + NADP+ + Thiocarboxy-[ThiS protein] in the cytoplasm. tRNA uracil 4-sulfurtransferase, encoded by 1017266.3.1725_20.peg.
- ATP + L-cysteine + 1-deoxy-D-xylulose 5-phosphate + L-tyrosine → 4-Hydroxy-benzyl alcohol + 4-Methyl-5-(2-phosphoethyl)-thiazole + L-alanine + AMP + CO2 + H2O + H+ + Diphosphate in the cytoplasm. thiazole phosphate synthesis, encoded by unknown genes and (I6G86_RS04100 or GEQ_RS0102355 or WP_004259200.1) and unknown genes.
- ATP + Thiamin → AMP + H+ + Thiamine diphosphate in the cytoplasm. Thiamin Pyrophosphokinase (Ec 2.7.6.2), encoded by GEQ_RS0107720.
- H2O + Thiamin → 4-Amino-5-hydroxymethyl-2-methylpyrimidine + 4-Methyl-5-(2-hydroxyethyl)-thiazole + H+ in the cytoplasm. thiaminase (EC 3.5.99.2), encoded by nagB or GEQ_RS0106595.
- ATP + Thiamin monophosphate → ADP + Thiamine diphosphate in the cytoplasm. thiamine-phosphate kinase (EC 2.7.4.16), encoded by GEQ_RS0108960 or WP_019299722.1.

Genes: 1017266.3.1725_20.peg, I6G86_RS04100, GEQ_RS0102355, WP_004259200.1, GEQ_RS0107720, nagB, GEQ_RS0106595, GEQ_RS0108960, WP_019299722.1

Subsystem: Thiamine metabolism